A KEGG organism pathway
Organism: Streptomyces sp. CFMR 7 (Prokaryotes > Bacteria > Actinomycetota > Streptomyces)
Genes are placed on KEGG's reference pathway by orthology. The organism may not use every step.

Reactions
  Cyclohexane-1-carboxylate => Cyclohexane-1-carbonyl-CoA. Cyclohexane-1-carboxylate + CoA + ATP <=> Cyclohexane-1-carbonyl-CoA + AMP + Diphosphate (R05620, EC 6.2.1.-). Catalysed by cyclohexanecarboxylate-CoA ligase: ABE83_19085.
  2-Oxo-2,3-dihydrofuran-5-acetate => 3-Oxoadipate. 2-Oxo-2,3-dihydrofuran-5-acetate + H2O <=> 3-Oxoadipate (R02991, EC 3.1.1.24). Catalysed by 3-oxoadipate enol-lactonase: ABE83_04945; 3-oxoadipate enol-lactonase / 4-carboxymuconolactone decarboxylase: ABE83_05320.
  2-Hydroxy-2,4-pentadienoate => 4-Hydroxy-2-oxopentanoate. 2-Hydroxy-2,4-pentadienoate + H2O <=> 4-Hydroxy-2-oxopentanoate (R02601, EC 4.2.1.80). Catalysed by 2-keto-4-pentenoate hydratase: ABE83_02010.
  4-Hydroxy-2-oxopentanoate => Acetaldehyde + Pyruvate. Acetaldehyde + Pyruvate <=> 4-Hydroxy-2-oxopentanoate (R00750, EC 4.1.3.39). Catalysed by 4-hydroxy 2-oxovalerate aldolase: ABE83_02020.
  Acetaldehyde <=> Acetyl-CoA. Acetaldehyde + CoA + NAD+ <=> Acetyl-CoA + NADH + H+ (R00228, EC 1.2.1.10). Catalysed by acetaldehyde dehydrogenase: ABE83_02015.
  3-Oxoadipyl-CoA => Succinyl-CoA + Acetyl-CoA. Succinyl-CoA + Acetyl-CoA <=> CoA + 3-Oxoadipyl-CoA (R00829, EC 2.3.1.16). Catalysed by acetyl-CoA acyltransferase: ABE83_06390, ABE83_26465.
  2-Carboxy-2,5-dihydro-5-oxofuran-2-acetate <=> 2-Oxo-2,3-dihydrofuran-5-acetate. 2-Carboxy-2,5-dihydro-5-oxofuran-2-acetate <=> 2-Oxo-2,3-dihydrofuran-5-acetate + CO2 (R03470, EC 4.1.1.44). Catalysed by 3-oxoadipate enol-lactonase / 4-carboxymuconolactone decarboxylase: ABE83_05320.
  3-Hydroxypimeloyl-CoA => 3-Oxopimeloyl-CoA. 3-Hydroxypimeloyl-CoA + NAD+ <=> 3-Oxopimeloyl-CoA + NADH + H+ (R05305, EC 1.1.1.35). Catalysed by 3-hydroxyacyl-CoA dehydrogenase / enoyl-CoA hydratase / 3-hydroxybutyryl-CoA epimerase: ABE83_07960, ABE83_07220, ABE83_03825.
  3-Oxopimeloyl-CoA => Glutaryl-CoA. 3-Oxopimeloyl-CoA + CoA <=> Glutaryl-CoA + Acetyl-CoA (R05586, EC 2.3.1.16). Catalysed by acetyl-CoA acyltransferase: ABE83_06390, ABE83_26465.
  Glutaryl-CoA => Crotonoyl-CoA. Glutaryl-CoA + Electron-transferring flavoprotein <=> Crotonoyl-CoA + Reduced electron-transferring flavoprotein + CO2 (R02488, EC 1.3.8.6). Catalysed by glutaryl-CoA dehydrogenase: ABE83_29280.
  Crotonoyl-CoA => (S)-3-Hydroxybutanoyl-CoA. (S)-3-Hydroxybutanoyl-CoA <=> Crotonoyl-CoA + H2O (R03026, EC 4.2.1.17). Catalysed by enoyl-CoA hydratase: ABE83_05030, ABE83_10310; 3-hydroxyacyl-CoA dehydrogenase / enoyl-CoA hydratase / 3-hydroxybutyryl-CoA epimerase: ABE83_07960, ABE83_07220, ABE83_03825.
  (S)-3-Hydroxybutanoyl-CoA => Acetoacetyl-CoA. (S)-3-Hydroxybutanoyl-CoA + NADP+ <=> Acetoacetyl-CoA + NADPH + H+ (R01976, EC 1.1.1.157). Catalysed by 3-hydroxybutyryl-CoA dehydrogenase: ABE83_05935, ABE83_10660, ABE83_33665, ABE83_30105, ABE83_04700.
  Acetoacetyl-CoA => Acetyl-CoA. 2 Acetyl-CoA <=> CoA + Acetoacetyl-CoA (R00238, EC 2.3.1.16, 2.3.1.9). Catalysed by acetyl-CoA C-acetyltransferase: ABE83_21300, ABE83_34035, ABE83_26250, ABE83_07965, ABE83_27920, ABE83_05915, ABE83_10590, ABE83_07225, ABE83_22615, ABE83_03830; acetyl-CoA acyltransferase: ABE83_06390, ABE83_26465.

The pathway described above: Benzoate degradation - Streptomyces sp. CFMR 7
KEGG pathway scz00362
Class: Metabolism > Xenobiotics biodegradation and metabolism
